Fructose and mannose metabolism in Escherichia coli FRIK1997
Subsystem of AGORA2 Escherichia coli FRIK1997, a genome-scale metabolic model of Escherichia coli FRIK1997, version 2.01. It holds 33 reactions and 58 genes.

1. Alditol:NADP+ 1-oxidoreductase (ADTLOR)
   Glycitol + NADP+ ⇌ Aldose + H+ + NADPH  (cytosol)
   Genes: WP_001186359.1

2. Alditol:NAD+ 1-oxidoreductase (ALDTLOR)
   Glycitol + NAD+ ⇌ Aldose + H+ + NADH  (cytosol)
   Genes: WP_001186359.1

3. alpha-D-Glucose:NADP+ 1-oxidoreductase (AGOR)
   NADP+ + D-glucitol ⇌ D-glucose + H+ + NADPH  (cytosol)
   Genes: WP_001186359.1

4. xylose isomerase (XYLI2), EC 5.3.1.5
   D-glucose ⇌ D-Fructose  (cytosol)
   Genes: (WP_001149589.1 or BC48_RS24230) or (BC48_RS27045 or WP_000789986.1)

5. D-Fructose 2-phosphate phosphatase (DF2PP)
   beta-D-Fructose 2-phosphate + H2O ⇌ D-Fructose + H+ + phosphate  (cytosol)
   Genes: WP_001302045.1

6. Hexokinase (D-Fructose:ATP) (HEX7), EC 2.7.1.1, 2.7.1.4
   ATP + D-Fructose → ADP + D-Fructose 6-phosphate + H+  (cytosol)

7. ADP:D-fructose-6-phosphate 1-phosphotransferase (ADP1P)
   ADP + D-Fructose 6-phosphate ⇌ AMP + D-Fructose 1,6-bisphosphate + H+  (cytosol)
   Genes: WP_001300603.1 or WP_000621641.1 or BC48_RS25585

8. mannitol-1-phosphate 5-dehydrogenase (M1PD), EC 1.1.1.17
   D-Mannitol 1-phosphate + NAD+ ⇌ D-Fructose 6-phosphate + H+ + NADH  (cytosol)
   Genes: (BC48_RS24385 or WP_071525045.1 or WP_000645404.1) or (WP_000645404.1 or WP_071525045.1 or BC48_RS24385)

9. Mannose-6-Phosphate Isomerase (MAN6PI), EC 5.3.1.8
   D-Mannose 6-phosphate ⇌ D-Fructose 6-phosphate  (cytosol)
   Genes: BC48_RS15635 or WP_001170658.1 or BC48_RS15545 or BC48_RS12565

10. sorbitol-6-phosphate dehydrogenase (SBTPD), EC 1.1.1.140
   NAD+ + D-Sorbitol 6-phosphate ⇌ D-Fructose 6-phosphate + H+ + NADH  (cytosol)
   Genes: (WP_001195421.1 or BC48_RS19535 or BC48_RS27020) or (WP_001195421.1 or BC48_RS27020 or BC48_RS19535)

11. Ketohexokinase (KHK), EC 2.7.1.3
   ATP + D-Fructose → ADP + D-Fructose 1-phosphate + H+  (cytosol)
   Genes: BC48_RS26765

12. D-Fructose 1-Phosphate D-Glyceraldehyde-3-Phosphate-Lyase (FBA2), EC 4.1.2.13
   D-Fructose 1-phosphate ⇌ Dihydroxyacetone phosphate + D-Glyceraldehyde  (cytosol)
   Genes: (BC48_RS32570 or BC48_RS20765) or WP_000440775.1

13. L-fuculose 1-phosphate aldolase (FCLPA), EC 4.1.2.17
   L-Fuculose 1-phosphate ⇌ Dihydroxyacetone phosphate + (S)-lactaldehyde  (cytosol)
   Genes: BC48_RS20035 or BC48_RS21825

14. Rhamnulose-1-phosphate aldolase (RMPA), EC 4.1.2.19
   L-Rhamnulose 1-phosphate ⇌ Dihydroxyacetone phosphate + (S)-lactaldehyde  (cytosol)
   Genes: BC48_RS26360 or WP_001179721.1

15. Triokinase (TRIOK), EC 2.7.1.28
   ATP + D-Glyceraldehyde → ADP + Glyceraldehyde 3-phosphate + H+  (cytosol)
   Genes: WP_000706350.1 or BC48_RS03710 or WP_001301934.1

16. alpha-D-mannosyl-3-phosphoglycerate phosphohydrolase (AMPGPH)
   2-(alpha-D-Mannosyl)-3-phosphoglycerate + H2O ⇌ H+ + 2(alpha-D-Mannosyl)-D-glycerate + phosphate  (cytosol)
   Genes: WP_001303848.1

17. ATP:erythritol 4-phosphotransferase (ETLPT)
   ATP + Erythritol ⇌ ADP + D-Erythritol 4-phosphate  (cytosol)
   Genes: BC48_RS26490 or WP_000136788.1

18. Fructose-2, 6-Bisphosphate 2-Phosphatase (FBP26), EC 3.1.3.46
   beta-D-fructofuranose 2,6-bisphosphate(4-) + H2O → D-Fructose 6-phosphate + phosphate  (cytosol)
   Genes: BC48_RS03495

19. L-fucose isomerase (FCI), EC 5.3.1.25
   L-fucose ⇌ L-fuculose  (cytosol)
   Genes: WP_001033899.1 or BC48_RS20045

20. L-fuculokinase (FCLK), EC 2.7.1.51
   ATP + L-fuculose → ADP + L-Fuculose 1-phosphate + H+  (cytosol)
   Genes: BC48_RS20050 or WP_000808389.1

21. Fucokinase (FK), EC 2.7.1.52
   ATP + L-fucose → ADP + L-Fucose 1-phosphate + H+  (cytosol)
   Genes: WP_000091263.1 or BC48_RS16915

22. Hexokinase (D-Mannose:ATP) (HEX4), EC 2.7.1.1, 2.7.1.7
   ATP + D-Mannose → ADP + H+ + D-Mannose 6-phosphate  (cytosol)

23. Phosphomannomutase (PMANM), EC 5.4.2.8
   D-Mannose 1-phosphate ⇌ D-Mannose 6-phosphate  (cytosol)
   Genes: BC48_RS15540 or BC48_RS15630

24. Mannose-1-Phosphate Guanylyltransferase (GDP) (MAN1PT2), EC 2.7.7.22
   GDP + H+ + D-Mannose 1-phosphate → GDP-alpha-D-mannose(2-) + phosphate  (cytosol)
   Genes: (BC48_RS15545 or BC48_RS15635) or (BC48_RS15545 or BC48_RS15635)

25. GDP-D-Mannose Dehydratase (GMAND), EC 4.2.1.47
   GDP-alpha-D-mannose(2-) → GDP-4-dehydro-6-deoxy-alpha-D-mannose(2-) + H2O  (cytosol)
   Genes: BC48_RS15560 or WP_000169624.1 or BC48_RS15655 or WP_000048190.1

26. GDP-L-Fucose Synthase (GFUCS), EC 1.1.1.271
   GDP-4-dehydro-6-deoxy-alpha-D-mannose(2-) + H+ + NADPH → GDP-L-fucose(2-) + NADP+  (cytosol)
   Genes: BC48_RS15555 or BC48_RS15650

27. Alpha-galactosidase (EC 3.2.1.22) (MANA4)
   H2O + mannotriose (beta-1,4) ⇌ D-Galactose + Melibiose  (cytosol)
   Genes: BC48_RS27555

28. mannitol 1 phosphatase (MNLP)
   H2O + D-Mannitol 1-phosphate → D-Mannitol + phosphate  (cytosol)
   Genes: BC48_RS07045

29. L-rhamnose isomerase (RMI), EC 5.3.1.14
   L-Rhamnose ⇌ L-Rhamnulose  (cytosol)
   Genes: (BC48_RS26365 or WP_001301857.1) or (BC48_RS26365 or WP_001301857.1)

30. rhamnulokinase (RMK), EC 2.7.1.5
   ATP + L-Rhamnulose → ADP + H+ + L-Rhamnulose 1-phosphate  (cytosol)
   Genes: BC48_RS26370 or WP_000144081.1

31. salicylaldehyde:NAD+ oxidoreductase (SCALDOR)
   H2O + NAD+ + Salicylaldehyde ⇌ 2 H+ + NADH + Salicylic acid, o-Hydroxybenzoic acid  (cytosol)
   Genes: BC48_RS23295 or WP_000799956.1

32. L-sorbose 1-phosphate reductase (SRBL1PR), EC 1.1.1.-
   NADPH + L-Sorbose 1-phosphate ⇌ NADP+ + D-Sorbitol 6-phosphate  (cytosol)
   Genes: BC48_RS26995 or WP_000858545.1

33. Xylitol:NADP+ oxidoreductase (XYLOR), EC 1.1.1.179
   NADP+ + xylitol ⇌ H+ + NADPH + aldehydo-D-xylose  (cytosol)
   Genes: WP_001186359.1